One subsystem of Model Exported from COBRA Toolbox (hongzhonglu/yeast_GEM_multi_omics_analysis), a genome-scale metabolic model of Saccharomyces cerevisiae S288C: 19 reactions and 13 genes.

reaction | equation | compartment | EC | gene rule | PMID
2-deoxy-D-arabino-heptulosonate 7-phosphate synthetase | D-erythrose 4-phosphate + H2O + phosphoenolpyruvate -> 7-phospho-2-dehydro-3-deoxy-D-arabino-heptonic acid + phosphate | cytoplasm | - | ARO3 or ARO4 | -
3-deoxy-D-arabino-heptulosonate 7-phosphate synthetase | D-erythrose 4-phosphate + H2O + phosphoenolpyruvate -> 7-phospho-2-dehydro-3-deoxy-D-arabino-heptonic acid + phosphate | cytoplasm | - | ARO4 or ARO3 | -
3-dehydroquinate synthase | 7-phospho-2-dehydro-3-deoxy-D-arabino-heptonic acid -> 3-dehydroquinate + phosphate | cytoplasm | - | ARO1 | -
3-dehydroquinate dehydratase | 3-dehydroquinate -> 3-dehydroshikimate + H2O | cytoplasm | - | ARO1 | -
shikimate dehydrogenase | 3-dehydroshikimate + H+ + NADPH -> NADP(+) + shikimate | cytoplasm | - | ARO1 | -
prephenate dehydrogenase (NADP) | NADP(+) + prephenate -> 3-(4-hydroxyphenyl)pyruvate + CO2 + NADPH | cytoplasm | - | TYR1 | -
tyrosine transaminase | 3-(4-hydroxyphenyl)pyruvate + L-alanine <-> L-tyrosine + pyruvate | cytoplasm | - | ARO9 | -
phenylalanine transaminase | L-phenylalanine + pyruvate <-> keto-phenylpyruvate + L-alanine | cytoplasm | - | ARO9 | -
tryptophan transaminase | keto-phenylpyruvate + L-tryptophan -> indole-3-pyruvate + L-phenylalanine | cytoplasm | - | ARO9 | -
shikimate kinase | ATP + shikimate -> 3-phosphoshikimic acid + ADP + H+ | cytoplasm | - | ARO1 | -
3-phosphoshikimate 1-carboxyvinyltransferase | 3-phosphoshikimic acid + phosphoenolpyruvate -> 5-O-(1-carboxyvinyl)-3-phosphoshikimic acid + phosphate | cytoplasm | - | ARO1 | -
chorismate synthase | 5-O-(1-carboxyvinyl)-3-phosphoshikimic acid -> chorismate + phosphate | cytoplasm | - | ARO2 | -
anthranilate synthase | chorismate + L-glutamine -> anthranilate + H+ + L-glutamate + pyruvate | cytoplasm | - | TRP2 and TRP3 | -
anthranilate phosphoribosyltransferase | anthranilate + PRPP -> diphosphate + N-(5-phospho-beta-D-ribosyl)anthranilate | cytoplasm | - | TRP4 | -
phosphoribosylanthranilate isomerase | N-(5-phospho-beta-D-ribosyl)anthranilate -> 1-(2-carboxyphenylamino)-1-deoxy-D-ribulose 5-phosphate | cytoplasm | - | TRP1 | -
indole-3-glycerol-phosphate synthase | 1-(2-carboxyphenylamino)-1-deoxy-D-ribulose 5-phosphate + H+ -> 1-C-(indol-3-yl)glycerol 3-phosphate + CO2 + H2O | cytoplasm | - | TRP3 | -
tryptophan synthase (indoleglycerol phosphate) | 1-C-(indol-3-yl)glycerol 3-phosphate + L-serine -> glyceraldehyde 3-phosphate + H2O + L-tryptophan | cytoplasm | - | TRP5 | -
chorismate mutase | chorismate -> prephenate | cytoplasm | - | ARO7 | -
prephenate dehydratase | H+ + prephenate -> CO2 + H2O + keto-phenylpyruvate | cytoplasm | - | PHA2 | -

Subsystem: Phenylalanine, tyrosine and tryptophan biosynthesis